# Metabolic pathways - Proteiniborus sp. MB09-C3 (part 3 of 3)
KEGG pathway prom01100
Organism: Proteiniborus sp. MB09-C3 (Prokaryotes > Bacteria > Clostridia > Proteiniborus)
Derived from the reference map by orthology, which does not show that the pathway is active here.
Only part of this genome's gene assignments is listed here.

Further reactions:
- Xanthine <=> Xanthosine 5'-phosphate. Xanthosine 5'-phosphate + Diphosphate <=> Xanthine + 5-Phospho-alpha-D-ribose 1-diphosphate (R02142, EC 2.4.2.8). Catalysed by hypoxanthine phosphoribosyltransferase: hpt.
- Xanthosine 5'-phosphate <=> Xanthosine. Xanthosine 5'-phosphate + H2O <=> Xanthosine + Orthophosphate (R02719, EC 3.1.3.5). Catalysed by 5'/3'-nucleotidase: surE.
- Xanthosine <=> Xanthine. Xanthosine + Orthophosphate <=> Xanthine + alpha-D-Ribose 1-phosphate (R02297, EC 2.4.2.1). Catalysed by purine-nucleoside phosphorylase: QO263_06935, QO263_12510, QO263_12515.
- dGTP <=> dGMP. dGTP + H2O <=> dGMP + Diphosphate (R01855, EC 3.6.1.-). Catalysed by XTP/dITP diphosphohydrolase: QO263_17580.
- dGTP <=> Deoxyguanosine. dGTP + H2O <=> Deoxyguanosine + Triphosphate (R01856, EC 3.1.5.1). Catalysed by dGTPase: QO263_11115.
- Deoxyguanosine <=> dGMP. dGMP + H2O <=> Deoxyguanosine + Orthophosphate (R01968, EC 3.1.3.5). Catalysed by 5'/3'-nucleotidase: surE.
- Deoxyguanosine <=> Guanine. Deoxyguanosine + Orthophosphate <=> Guanine + 2-Deoxy-D-ribose 1-phosphate (R01969, EC 2.4.2.1). Catalysed by purine-nucleoside phosphorylase: QO263_06935, QO263_12510, QO263_12515.
- Tetrahydrofolate <=> Folinic acid. Folinic acid + L-Glutamate <=> Tetrahydrofolate + N-Formyl-L-glutamate (R03189, EC 2.1.2.5). Catalysed by glutamate formiminotransferase / 5-formyltetrahydrofolate cyclo-ligase: ftcD.
- Folinic acid <=> 5,10-Methenyltetrahydrofolate. ATP + Folinic acid + H+ <=> ADP + Orthophosphate + 5,10-Methenyltetrahydrofolate (R02301, EC 6.3.3.2). Catalysed by glutamate formiminotransferase / 5-formyltetrahydrofolate cyclo-ligase: ftcD.
- Tetrahydrofolate <=> 10-Formyltetrahydrofolate. L-Methionyl-tRNA + 10-Formyltetrahydrofolate <=> Tetrahydrofolate + N-Formylmethionyl-tRNA (R03940, EC 2.1.2.9). Catalysed by methionyl-tRNA formyltransferase: fmt (QO263_11610).
- Tetrahydrofolate <=> 5,10-Methenyltetrahydrofolate. 5'-Phosphoribosylglycinamide + 5,10-Methenyltetrahydrofolate + H2O <=> 5'-Phosphoribosyl-N-formylglycinamide + Tetrahydrofolate (R04326, EC 2.1.2.2). Catalysed by phosphoribosylglycinamide formyltransferase 1: purN.
- Adenosine <=> Adenine. Adenosine + Orthophosphate <=> Adenine + alpha-D-Ribose 1-phosphate (R01561, EC 2.4.2.1). Catalysed by purine-nucleoside phosphorylase: QO263_06935, QO263_12510, QO263_12515; purine-nucleoside/S-methyl-5'-thioadenosine phosphorylase / adenosine deaminase: pgeF.
- dATP <=> dADP. dATP + Pyruvate <=> dADP + Phosphoenolpyruvate (R01138, EC 2.7.1.40). Catalysed by pyruvate kinase: pyk.
- dAMP <=> Deoxyadenosine. dAMP + H2O <=> Deoxyadenosine + Orthophosphate (R02088, EC 3.1.3.5). Catalysed by 5'/3'-nucleotidase: surE.
- Deoxyadenosine <=> Adenine. Deoxyadenosine + Orthophosphate <=> Adenine + 2-Deoxy-D-ribose 1-phosphate (R02557, EC 2.4.2.1). Catalysed by purine-nucleoside phosphorylase: QO263_06935, QO263_12510, QO263_12515.
- Hypoxanthine <=> Adenine. Adenine + H2O <=> Hypoxanthine + Ammonia (R01244, EC 3.5.4.2). Catalysed by adenine deaminase: ade (QO263_02175).
- Hypoxanthine <=> Deoxyinosine. Deoxyinosine + Orthophosphate <=> Hypoxanthine + 2-Deoxy-D-ribose 1-phosphate (R02748, EC 2.4.2.1). Catalysed by purine-nucleoside phosphorylase: QO263_06935, QO263_12510, QO263_12515.
- IMP <=> Hypoxanthine. IMP + Diphosphate <=> Hypoxanthine + 5-Phospho-alpha-D-ribose 1-diphosphate (R01132, EC 2.4.2.8). Catalysed by hypoxanthine phosphoribosyltransferase: hpt.
- Dimethylallyl diphosphate <=> tRNA containing 6-isopentenyladenosine. Dimethylallyl diphosphate + tRNA adenine <=> Diphosphate + tRNA containing 6-isopentenyladenosine (R01122, EC 2.5.1.75). Catalysed by tRNA dimethylallyltransferase: miaA (QO263_12325).
- D-Fructose 1-phosphate <=> Glycerone phosphate. D-Fructose 1-phosphate <=> Glycerone phosphate + D-Glyceraldehyde (R02568, EC 4.1.2.13). Catalysed by fructose-bisphosphate aldolase, class II: QO263_00480.
- beta-D-Glucose <=> beta-D-Glucose 6-phosphate. ATP + beta-D-Glucose <=> ADP + beta-D-Glucose 6-phosphate (R01600, EC 2.7.1.2). Catalysed by glucokinase: QO263_05260.
- alpha-D-Glucose 6-phosphate <=> alpha-D-Glucose. Protein N(pi)-phospho-L-histidine + D-Glucose <=> Protein histidine + alpha-D-Glucose 6-phosphate (R02738, EC 2.7.1.199). Catalysed by sugar PTS system EIIA component: QO263_03480; maltose/glucose PTS system EIICB component: QO263_18715.
- CTP <=> CMP. CTP + H2O <=> CMP + Diphosphate (R00515, EC 3.6.1.-). Catalysed by nucleoside triphosphate pyrophosphatase: QO263_10540.
- CMP <=> Cytidine. CMP + H2O <=> Cytidine + Orthophosphate (R00511, EC 3.1.3.5). Catalysed by 5'/3'-nucleotidase: surE.
- Cytidine <=> Uridine. Cytidine + H2O <=> Uridine + Ammonia (R01878, EC 3.5.4.5). Catalysed by cytidine deaminase: QO263_11075.
- Uracil <=> Cytosine. Cytosine + H2O <=> Uracil + Ammonia (R00974, EC 3.5.4.1). Catalysed by cytosine/creatinine deaminase: QO263_18615.
- Uracil <=> Pseudouridine 5'-phosphate. Uracil + D-Ribose 5-phosphate <=> Pseudouridine 5'-phosphate + H2O (R01055, EC 4.2.1.70). Catalysed by pseudouridylate synthase: QO263_13780.
- Cytidine <=> Cytosine. Cytidine + Orthophosphate <=> Cytosine + alpha-D-Ribose 1-phosphate (R02296, EC 2.4.2.2). Catalysed by pyrimidine-nucleoside phosphorylase: QO263_12505.
- CDP <=> CMP. ATP + CMP <=> ADP + CDP (R00512, EC 2.7.4.25). Catalysed by CMP/dCMP kinase: cmk (QO263_12395).
- dUDP <=> dUMP. ATP + dUMP <=> ADP + dUDP (R02098, EC 2.7.4.9). Catalysed by dTMP kinase: tmk.
- dUMP <=> dCMP. dCMP + H2O <=> dUMP + Ammonia (R01663, EC 3.5.4.12). Catalysed by dCMP deaminase: QO263_00320.
- L-Lysine <=> (3S)-3,6-Diaminohexanoate (R00461, EC 5.4.3.2). Catalysed by lysine 2,3-aminomutase: ablA (QO263_00635).
- (3S)-3,6-Diaminohexanoate <=> (3S,5S)-3,5-Diaminohexanoate (R03275, EC 5.4.3.3). Catalysed by beta-lysine 5,6-aminomutase alpha subunit: QO263_00620; beta-lysine 5,6-aminomutase beta subunit: QO263_00615.
- (3S,5S)-3,5-Diaminohexanoate <=> (S)-5-Amino-3-oxohexanoic acid. (3S,5S)-3,5-Diaminohexanoate + H2O + NAD+ <=> (S)-5-Amino-3-oxohexanoic acid + Ammonia + NADH + H+ (R03349, EC 1.4.1.11). Catalysed by L-erythro-3,5-diaminohexanoate dehydrogenase: QO263_00640.
- 5-Aminopentanoate <=> D-Proline (R02825, EC 1.4.1.12). Catalysed by 2,4-diaminopentanoate dehydrogenase: ord (QO263_13855).
- Glutaconyl-1-CoA <=> Crotonoyl-CoA. Glutaconyl-1-CoA <=> Crotonoyl-CoA + CO2 (R03028, EC 1.3.8.6, 7.2.4.5). Catalysed by carboxybiotin decarboxylase: QO263_06155, QO263_07535.
- D-Lysine <=> (2R,5S)-2,5-Diaminohexanoate (R02852, EC 5.4.3.3). Catalysed by beta-lysine 5,6-aminomutase alpha subunit: QO263_00620; beta-lysine 5,6-aminomutase beta subunit: QO263_00615.
- (2R,5S)-2,5-Diaminohexanoate <=> 2-Amino-5-oxohexanoate. (2R,5S)-2,5-Diaminohexanoate + H2O + NAD+ <=> 2-Amino-5-oxohexanoate + Ammonia + NADH + H+ (R04687, EC 1.4.1.12). Catalysed by 2,4-diaminopentanoate dehydrogenase: ord.
- (2R,5S)-2,5-Diaminohexanoate <=> 2-Amino-5-oxohexanoate. (2R,5S)-2,5-Diaminohexanoate + H2O + NADP+ <=> 2-Amino-5-oxohexanoate + Ammonia + NADPH + H+ (R04688, EC 1.4.1.12). Catalysed by 2,4-diaminopentanoate dehydrogenase: ord.
- L-Serine <=> Dehydroalanine. L-Serine <=> Dehydroalanine + H2O (R00590, EC 4.3.1.17). Catalysed by L-serine dehydratase: sdaAB, sdaAA.
- L-Serine <=> 5,10-Methylenetetrahydromethanopterin. L-Serine + 5,6,7,8-Tetrahydromethanopterin <=> 5,10-Methylenetetrahydromethanopterin + Glycine + H2O (R09099, EC 2.1.2.1). Catalysed by glycine hydroxymethyltransferase: glyA.
- Chitobiose <=> N-Acetyl-D-glucosamine. Chitobiose + H2O <=> 2 N-Acetyl-D-glucosamine (R00022, EC 3.2.1.52). Catalysed by beta-N-acetylhexosaminidase: nagZ (QO263_06425).
- Protoporphyrin <=> Magnesium protoporphyrin. ATP + Protoporphyrin + Magnesium cation + H2O <=> ADP + Orthophosphate + Magnesium protoporphyrin + 2 H+ (R03877, EC 6.6.1.1). Catalysed by magnesium chelatase subunit H: bchH (QO263_17085).
- alpha-D-Ribose 1-phosphate <=> D-Ribose 5-phosphate (R01057, EC 5.4.2.2). Catalysed by phosphoglucomutase: QO263_18555.
- UMP <=> UTP. UTP + H2O <=> UMP + Diphosphate (R00662, EC 3.6.1.-). Catalysed by nucleoside triphosphate pyrophosphatase: QO263_10540.
- UMP <=> Uridine. UMP + H2O <=> Uridine + Orthophosphate (R00963, EC 3.1.3.5). Catalysed by 5'/3'-nucleotidase: surE.
- UMP <=> Uracil. UMP + Diphosphate <=> Uracil + 5-Phospho-alpha-D-ribose 1-diphosphate (R00966, EC 2.4.2.9). Catalysed by uracil phosphoribosyltransferase: upp (QO263_00325); pyrimidine operon attenuation protein / uracil phosphoribosyltransferase: pyrR (QO263_11565).
- Thiamin diphosphate <=> Thiamin monophosphate. Thiamin diphosphate + H2O <=> Thiamin monophosphate + Orthophosphate (R00615, EC 3.6.1.-). Catalysed by ribosome biogenesis GTPase / thiamine phosphate phosphatase: rsgA.
- meso-2,6-Diaminoheptanedioate <=> UDP-N-acetylmuramoyl-L-alanyl-gamma-D-glutamyl-meso-2,6-diaminopimelate. ATP + UDP-N-acetylmuramoyl-L-alanyl-D-glutamate + meso-2,6-Diaminoheptanedioate <=> ADP + Orthophosphate + UDP-N-acetylmuramoyl-L-alanyl-gamma-D-glutamyl-meso-2,6-diaminopimelate (R02788, EC 6.3.2.13). Catalysed by UDP-N-acetylmuramoyl-L-alanyl-D-glutamate--2,6-diaminopimelate ligase: QO263_13945.
- UDP-N-acetylmuramoyl-L-alanyl-gamma-D-glutamyl-meso-2,6-diaminopimelate <=> UDP-N-acetylmuramoyl-L-alanyl-D-glutamyl-6-carboxy-L-lysyl-D-alanyl-D-alanine. ATP + UDP-N-acetylmuramoyl-L-alanyl-gamma-D-glutamyl-meso-2,6-diaminopimelate + D-Alanyl-D-alanine <=> ADP + Orthophosphate + UDP-N-acetylmuramoyl-L-alanyl-D-glutamyl-6-carboxy-L-lysyl-D-alanyl-D-alanine (R04617, EC 6.3.2.10). Catalysed by UDP-N-acetylmuramoyl-tripeptide--D-alanyl-D-alanine ligase: murF (QO263_03360), murF (QO263_09470).
- UDP-N-acetylmuramoyl-L-alanyl-D-glutamyl-6-carboxy-L-lysyl-D-alanyl-D-alanine <=> Undecaprenyl-diphospho-N-acetylmuramoyl-L-alanyl-D-glutamyl-meso-2,6-diaminopimeloyl-D-alanyl-D-alanine. UDP-N-acetylmuramoyl-L-alanyl-D-glutamyl-6-carboxy-L-lysyl-D-alanyl-D-alanine + di-trans,poly-cis-Undecaprenyl phosphate <=> UMP + Undecaprenyl-diphospho-N-acetylmuramoyl-L-alanyl-D-glutamyl-meso-2,6-diaminopimeloyl-D-alanyl-D-alanine (R05630, EC 2.7.8.13). Catalysed by phospho-N-acetylmuramoyl-pentapeptide-transferase: mraY (QO263_13940).
- Undecaprenyl-diphospho-N-acetylmuramoyl-L-alanyl-D-glutamyl-meso-2,6-diaminopimeloyl-D-alanyl-D-alanine <=> Undecaprenyl-diphospho-N-acetylmuramoyl-(N-acetylglucosamine)-L-alanyl-D-glutamyl-meso-2,6-diaminopimeloyl-D-alanyl-D-alanine. Undecaprenyl-diphospho-N-acetylmuramoyl-L-alanyl-D-glutamyl-meso-2,6-diaminopimeloyl-D-alanyl-D-alanine + UDP-N-acetyl-alpha-D-glucosamine <=> Undecaprenyl-diphospho-N-acetylmuramoyl-(N-acetylglucosamine)-L-alanyl-D-glutamyl-meso-2,6-diaminopimeloyl-D-alanyl-D-alanine + UDP (R05032, EC 2.4.1.227). Catalysed by UDP-N-acetylglucosamine--N-acetylmuramyl-(pentapeptide) pyrophosphoryl-undecaprenol N-acetylglucosamine transferase: murG (QO263_13925).
- (Indol-3-yl)acetamide <=> Indole-3-acetate. (Indol-3-yl)acetamide + H2O <=> Indole-3-acetate + Ammonia (R03096, EC 3.5.1.4). Catalysed by amidase: QO263_02835.
- Nicotinate <=> 6-Hydroxynicotinate. Nicotinate + NADP+ + H2O <=> 6-Hydroxynicotinate + NADPH + H+ (R01720, EC 1.17.1.5). Catalysed by nicotinate dehydrogenase FAD-subunit: QO263_02190, QO263_18080.
- Nicotinate D-ribonucleotide <=> Nicotinate D-ribonucleoside. Nicotinate D-ribonucleotide + H2O <=> Nicotinate D-ribonucleoside + Orthophosphate (R03346, EC 3.1.3.5). Catalysed by 5'/3'-nucleotidase: surE.
- Nicotinate D-ribonucleoside <=> Nicotinate. Nicotinate D-ribonucleoside + Orthophosphate <=> Nicotinate + alpha-D-Ribose 1-phosphate + H+ (R02295, EC 2.4.2.1). Catalysed by purine-nucleoside phosphorylase: QO263_06935, QO263_12510, QO263_12515.
- NAD+ <=> NADP+. NADPH + NAD+ + H+ <=> NADP+ + NADH + H+ (R13176, EC 7.1.1.1). Catalysed by proton-translocating NAD(P)+ transhydrogenase subunit beta: QO263_12855.
- dGDP <=> dGTP. dGTP + Pyruvate <=> dGDP + Phosphoenolpyruvate (R01858, EC 2.7.1.40). Catalysed by pyruvate kinase: pyk.
- dGDP <=> dGMP. ATP + dGMP <=> ADP + dGDP (R02090, EC 2.7.4.8). Catalysed by guanylate kinase: gmk.
- dCDP <=> dCMP. ATP + dCMP <=> ADP + dCDP (R01665, EC 2.7.4.25). Catalysed by CMP/dCMP kinase: cmk.
- L-Alanine <=> D-Alanine (R00401, EC 5.1.1.1). Catalysed by alanine racemase: alr (QO263_03355), alr (QO263_07035).
- L-Citrulline <=> L-Arginine. L-Arginine + H2O <=> L-Citrulline + Ammonia (R00552, EC 3.5.3.6). Catalysed by arginine deiminase: arcA (QO263_10905).
- 4-Guanidinobutanamide <=> 4-Guanidinobutanoate. 4-Guanidinobutanamide + H2O <=> 4-Guanidinobutanoate + Ammonia (R03180, EC 3.5.1.4). Catalysed by amidase: QO263_02835.
- Indole <=> L-Tryptophan. L-Tryptophan + H2O <=> Indole + Pyruvate + Ammonia (R00673, EC 4.1.99.1). Catalysed by tryptophanase: QO263_07410.
- Indole <=> L-Tryptophan. L-Serine + Indole <=> L-Tryptophan + H2O (R00674, EC 4.2.1.20). Catalysed by tryptophan synthase alpha chain: QO263_16170.
- Thymine <=> Thymidine. Thymidine + Orthophosphate <=> Thymine + 2-Deoxy-D-ribose 1-phosphate (R01570, EC 2.4.2.2). Catalysed by pyrimidine-nucleoside phosphorylase: QO263_12505.
- Thymidine <=> dTMP. ATP + Thymidine <=> ADP + dTMP (R01567, EC 2.7.1.21). Catalysed by thymidine kinase: QO263_00420.
- dTTP <=> dTMP. dTTP + H2O <=> dTMP + Diphosphate (R11323, EC 3.6.1.-). Catalysed by nucleoside triphosphate pyrophosphatase: QO263_10540.
- Thymidine <=> dTMP. dTMP + H2O <=> Thymidine + Orthophosphate (R01569, EC 3.1.3.5). Catalysed by 5'/3'-nucleotidase: surE.
- Biotin <=> Biotinyl-5'-AMP. ATP + Biotin <=> Diphosphate + Biotinyl-5'-AMP (R01074, EC 6.3.4.15). Catalysed by BirA family transcriptional regulator, biotin operon repressor / biotin---[acetyl-CoA-carboxylase] ligase: QO263_04990.
- Biotinyl-5'-AMP <=> Holo-[carboxylase]. Biotinyl-5'-AMP + Apo-[carboxylase] <=> AMP + Holo-[carboxylase] (R05145, EC 6.3.4.15). Catalysed by BirA family transcriptional regulator, biotin operon repressor / biotin---[acetyl-CoA-carboxylase] ligase: QO263_04990.
- S-Adenosyl-L-homocysteine <=> S-Inosyl-L-homocysteine. S-Adenosyl-L-homocysteine + H2O <=> S-Inosyl-L-homocysteine + Ammonia (R00193, EC 3.5.4.28). Catalysed by 5-methylthioadenosine/S-adenosylhomocysteine deaminase: QO263_06900.
- 3-Dehydrosphinganine <=> Oxidized ceramide. 3-Dehydrosphinganine + Acyl-CoA <=> Oxidized ceramide + CoA (R13552, EC 2.3.1.-). Catalysed by bacterial ceramide synthase: QO263_05135.
- Trimethylamine <=> Betaine. Acetyl phosphate + Trimethylamine + Thioredoxin disulfide + H2O <=> Betaine + Orthophosphate + Thioredoxin (R07228, EC 1.21.4.4). Catalysed by glycine/sarcosine/betaine reductase complex component A: grdA (QO263_09355); glycine/sarcosine/betaine reductase complex component C subunit alpha: grdD (QO263_09370); glycine/sarcosine/betaine reductase complex component C subunit beta: grdC (QO263_09365).
- Molybdoenzyme molybdenum cofactor <=> Cytidylyl molybdenum cofactor. Molybdoenzyme molybdenum cofactor + CTP <=> Cytidylyl molybdenum cofactor + Diphosphate (R11582, EC 2.7.7.76). Catalysed by molybdenum cofactor cytidylyltransferase: mocA (QO263_02160).
- Propanoate <=> Propanoyl-CoA. Acetyl-CoA + Propanoate <=> Acetate + Propanoyl-CoA (R00928, EC 2.8.3.1). Catalysed by propionate CoA-transferase: QO263_09605, QO263_09640.
- D-Tagatose 6-phosphate <=> D-Tagatose 1,6-bisphosphate. D-Tagatose 6-phosphate + ATP <=> D-Tagatose 1,6-bisphosphate + ADP (R03236, EC 2.7.1.11). Catalysed by 6-phosphofructokinase 1: pfkA.
- D-Tagatose 6-phosphate <=> D-Tagatose 1,6-bisphosphate. CTP + D-Tagatose 6-phosphate <=> CDP + D-Tagatose 1,6-bisphosphate (R03237, EC 2.7.1.11). Catalysed by 6-phosphofructokinase 1: pfkA.
- D-Tagatose 6-phosphate <=> D-Tagatose 1,6-bisphosphate. UTP + D-Tagatose 6-phosphate <=> UDP + D-Tagatose 1,6-bisphosphate (R03238, EC 2.7.1.11). Catalysed by 6-phosphofructokinase 1: pfkA.
- D-Tagatose 6-phosphate <=> D-Tagatose 1,6-bisphosphate. ITP + D-Tagatose 6-phosphate <=> IDP + D-Tagatose 1,6-bisphosphate (R03239, EC 2.7.1.11). Catalysed by 6-phosphofructokinase 1: pfkA.
- Glycerone <=> Glycerone phosphate. Phosphoenolpyruvate + Glycerone <=> Pyruvate + Glycerone phosphate (R01012, EC 2.7.1.121). Catalysed by phosphoenolpyruvate---glycerone phosphotransferase subunit DhaK: dhaK (QO263_02860); phosphoenolpyruvate---glycerone phosphotransferase subunit DhaL: dhaL (QO263_02865).
- Putrescine <=> N-Acetylputrescine. Acetyl-CoA + Putrescine <=> CoA + N-Acetylputrescine (R01154, EC 2.3.1.57). Catalysed by diamine N-acetyltransferase: QO263_15830.
- Creatinine <=> N-Methylhydantoin. Creatinine + H2O <=> N-Methylhydantoin + Ammonia (R02922, EC 3.5.4.21). Catalysed by cytosine/creatinine deaminase: QO263_18615.
- L-Glutamate 5-semialdehyde <=> L-Glutamate. L-Glutamate 5-semialdehyde + NAD+ + H2O <=> L-Glutamate + NADH + H+ (R00245, EC 1.2.1.88). Catalysed by 1-pyrroline-5-carboxylate dehydrogenase: pruA.
- Lactose <=> alpha-D-Glucose + D-Galactose. Lactose + H2O <=> alpha-D-Glucose + D-Galactose (R01678, EC 3.2.1.23). Catalysed by evolved beta-galactosidase subunit alpha: ebgA (QO263_16300).
- sn-Glycerol 3-phosphate <=> Glycerol. ATP + Glycerol <=> ADP + sn-Glycerol 3-phosphate (R00847, EC 2.7.1.30). Catalysed by glycerol kinase: glpK (QO263_02895).
- N-Acetyl-D-glucosamine 6-phosphate <=> D-Glucosamine 6-phosphate. N-Acetyl-D-glucosamine 6-phosphate + H2O <=> D-Glucosamine 6-phosphate + Acetate (R02059, EC 3.5.1.25). Catalysed by N-acetylglucosamine-6-phosphate deacetylase: nagA (QO263_17695), nagA (QO263_18700).
- CDP-diacylglycerol <=> Phosphatidylglycerophosphate. CDP-diacylglycerol + sn-Glycerol 3-phosphate <=> CMP + Phosphatidylglycerophosphate (R01801, EC 2.7.8.5). Catalysed by CDP-diacylglycerol---glycerol-3-phosphate 3-phosphatidyltransferase: pgsA (QO263_12215).
- Phosphatidylglycerophosphate <=> Phosphatidylglycerol. Phosphatidylglycerophosphate + H2O <=> Phosphatidylglycerol + Orthophosphate (R02029, EC 3.1.3.27). Catalysed by phosphatidylglycerophosphatase B: QO263_05960.
- CDP-diacylglycerol + Phosphatidylglycerol <=> Cardiolipin. Phosphatidylglycerol + CDP-diacylglycerol <=> Cardiolipin + CMP (R02030, EC 2.7.8.41). Catalysed by cardiolipin synthase (CMP-forming): pgsA (QO263_15305).
- Cardiolipin <=> Phosphatidylglycerol. 2 Phosphatidylglycerol <=> Cardiolipin + Glycerol (R07390, EC 2.7.8.-). Catalysed by cardiolipin synthase A/B: cls (QO263_02615).
- D-Glucose 6-phosphate <=> D-Glucose. ATP + D-Glucose <=> ADP + D-Glucose 6-phosphate (R00299, EC 2.7.1.2). Catalysed by glucokinase: QO263_05260.
- D-Glucose 6-phosphate <=> D-Fructose 6-phosphate (R00771, EC 5.3.1.9). Catalysed by glucose-6-phosphate isomerase: QO263_04765.
- D-Ornithine <=> (2R,4S)-2,4-Diaminopentanoate (R02461, EC 5.4.3.5). Catalysed by D-ornithine 4,5-aminomutase subunit beta: oraE (QO263_13835); D-ornithine 4,5-aminomutase subunit alpha: QO263_13840.
- (2R,4S)-2,4-Diaminopentanoate <=> 2-Amino-4-oxopentanoic acid. (2R,4S)-2,4-Diaminopentanoate + H2O + NAD+ <=> 2-Amino-4-oxopentanoic acid + Ammonia + NADH + H+ (R04200, EC 1.4.1.12, 1.4.1.26). Catalysed by 2,4-diaminopentanoate dehydrogenase: ord.
- (2R,4S)-2,4-Diaminopentanoate <=> 2-Amino-4-oxopentanoic acid. (2R,4S)-2,4-Diaminopentanoate + NADP+ + H2O <=> 2-Amino-4-oxopentanoic acid + NADPH + Ammonia + H+ (R04201, EC 1.4.1.12). Catalysed by 2,4-diaminopentanoate dehydrogenase: ord.
- Glutathione <=> Cys-Gly. Glutathione + H2O <=> Cys-Gly + L-Glutamate (R00494, EC 3.4.19.13). Catalysed by gamma-glutamyltranspeptidase / glutathione hydrolase: ggt (QO263_16890).
- Cys-Gly <=> Glycine + L-Cysteine. Cys-Gly + H2O <=> L-Cysteine + Glycine (R00899, EC 3.4.13.-). Catalysed by dipeptidase D: QO263_08875.
- Glutathione <=> (5-L-Glutamyl)-L-amino acid. Glutathione + L-Amino acid <=> Cys-Gly + (5-L-Glutamyl)-L-amino acid (R01262, EC 2.3.2.2). Catalysed by gamma-glutamyltranspeptidase / glutathione hydrolase: ggt.
- R-S-Glutathione <=> R-S-Cysteinylglycine. R-S-Glutathione + H2O <=> R-S-Cysteinylglycine + L-Glutamate (R03916, EC 2.3.2.2). Catalysed by gamma-glutamyltranspeptidase / glutathione hydrolase: ggt.
- R-S-Cysteinylglycine <=> S-Substituted L-cysteine. R-S-Cysteinylglycine + H2O <=> S-Substituted L-cysteine + Glycine (R04951, EC 3.4.13.-). Catalysed by dipeptidase D: QO263_08875.
- L-Fuculose 1-phosphate <=> Glycerone phosphate. L-Fuculose 1-phosphate <=> Glycerone phosphate + (S)-Lactaldehyde (R02262, EC 4.1.2.17). Catalysed by L-fuculose-phosphate aldolase: QO263_06960.
- L-Asparagine <=> L-Aspartate. ATP + L-Aspartate + Ammonia <=> AMP + Diphosphate + L-Asparagine (R00483, EC 6.3.1.1). Catalysed by aspartate--ammonia ligase: asnA (QO263_14085).
- L-Asparagine <=> L-Aspartate. ATP + L-Aspartate + L-Glutamine + H2O <=> AMP + Diphosphate + L-Asparagine + L-Glutamate (R00578, EC 6.3.5.4). Catalysed by asparagine synthase (glutamine-hydrolysing): asnB (QO263_06360).
- ITP <=> IMP. ITP + H2O <=> IMP + Diphosphate (R00720, EC 3.6.1.66). Catalysed by XTP/dITP diphosphohydrolase: QO263_17580.
- ITP <=> IDP. ATP + IDP <=> ADP + ITP (R00722, EC 2.7.4.6). Catalysed by nucleoside-diphosphate kinase: ndk.
- D-Ribose <=> D-Ribose 5-phosphate. ATP + D-Ribose <=> ADP + D-Ribose 5-phosphate (R01051, EC 2.7.1.15). Catalysed by ribokinase: rbsK (QO263_07365).
- 5-Methylcytosine <=> Thymine. 5-Methylcytosine + H2O <=> Thymine + Ammonia (R01411, EC 3.5.4.1). Catalysed by cytosine/creatinine deaminase: QO263_18615.
- Deoxycytidine <=> dCMP. dCMP + H2O <=> Deoxycytidine + Orthophosphate (R01664, EC 3.1.3.5). Catalysed by 5'/3'-nucleotidase: surE.
- Butanoylphosphate <=> Butanoic acid. ATP + Butanoic acid <=> ADP + Butanoylphosphate (R01688, EC 2.7.2.7). Catalysed by butyrate kinase: buk (QO263_06270), buk (QO263_06280).
- Butanoic acid <=> Butanoyl-CoA. Butanoyl-CoA + Acetate <=> Butanoic acid + Acetyl-CoA (R01179, EC 2.8.3.8). Catalysed by acetate CoA/acetoacetate CoA-transferase alpha subunit: QO263_00260, atoD, QO263_15230; acetate CoA/acetoacetate CoA-transferase beta subunit: QO263_00255, QO263_00290, QO263_00765.
- Nicotinamide-beta-riboside <=> Nicotinamide. Nicotinamide-beta-riboside + Orthophosphate <=> Nicotinamide + alpha-D-Ribose 1-phosphate (R02294, EC 2.4.2.1). Catalysed by purine-nucleoside phosphorylase: QO263_06935, QO263_12510, QO263_12515.
- Nicotinamide-beta-riboside <=> Nicotinamide D-ribonucleotide. Nicotinamide D-ribonucleotide + H2O <=> Nicotinamide-beta-riboside + Orthophosphate (R02323, EC 3.1.3.5). Catalysed by 5'/3'-nucleotidase: surE.
- Nicotinamide D-ribonucleotide <=> NAD+. ATP + Nicotinamide D-ribonucleotide <=> Diphosphate + NAD+ (R00137, EC 2.7.7.18). Catalysed by nicotinate-nucleotide adenylyltransferase: nadD.
- Deoxycytidine <=> Deoxyuridine. Deoxycytidine + H2O <=> Deoxyuridine + Ammonia (R02485, EC 3.5.4.5). Catalysed by cytidine deaminase: QO263_11075.
- Deoxyuridine <=> dUMP. ATP + Deoxyuridine <=> ADP + dUMP (R02099, EC 2.7.1.21). Catalysed by thymidine kinase: QO263_00420.
- Deoxyuridine <=> dUMP. dUMP + H2O <=> Deoxyuridine + Orthophosphate (R02102, EC 3.1.3.5). Catalysed by 5'/3'-nucleotidase: surE.
- Deoxyuridine <=> Uracil. Deoxyuridine + Orthophosphate <=> Uracil + 2-Deoxy-D-ribose 1-phosphate (R02484, EC 2.4.2.2, 2.4.2.3, 2.4.2.1). Catalysed by pyrimidine-nucleoside phosphorylase: QO263_12505; uridine phosphorylase: QO263_16185; purine-nucleoside phosphorylase: QO263_06935, QO263_12510, QO263_12515.
- beta-D-Fructose 6-phosphate <=> alpha-D-Glucose 6-phosphate. alpha-D-Glucose 6-phosphate <=> beta-D-Fructose 6-phosphate (R02740, EC 5.3.1.9). Catalysed by glucose-6-phosphate isomerase: QO263_04765.
- 2-Deoxy-D-ribose 5-phosphate <=> D-Glyceraldehyde 3-phosphate. 2-Deoxy-D-ribose 5-phosphate <=> D-Glyceraldehyde 3-phosphate + Acetaldehyde (R01066, EC 4.1.2.4). Catalysed by deoxyribose-phosphate aldolase: deoC (QO263_14040).
- 2-Deoxy-D-ribose 5-phosphate <=> Deoxyribose. 2-Deoxy-D-ribose 5-phosphate + ADP <=> Deoxyribose + ATP (R02750, EC 2.7.1.15). Catalysed by ribokinase: rbsK.
- (3R)-3-Hydroxyacyl-[acyl-carrier protein] <=> trans-2,3-Dehydroacyl-[acyl-carrier protein]. (3R)-3-Hydroxyacyl-[acyl-carrier protein] <=> trans-2,3-Dehydroacyl-[acyl-carrier protein] + H2O (R10208, EC 4.2.1.59). Catalysed by 3-hydroxyacyl-[acyl-carrier-protein] dehydratase: fabZ.
- UDP-N-acetylmuramoyl-L-alanine <=> UDP-N-acetylmuramoyl-L-alanyl-D-glutamate. ATP + UDP-N-acetylmuramoyl-L-alanine + D-Glutamate <=> ADP + Orthophosphate + UDP-N-acetylmuramoyl-L-alanyl-D-glutamate (R02783, EC 6.3.2.9). Catalysed by UDP-N-acetylmuramoylalanine--D-glutamate ligase: murD (QO263_13935).
- UDP-N-acetylmuramoyl-L-alanyl-gamma-D-glutamyl-L-lysine <=> UDPMurNAc(oyl-L-Ala-D-gamma-Glu-L-Lys-D-Ala-D-Ala). ATP + UDP-N-acetylmuramoyl-L-alanyl-gamma-D-glutamyl-L-lysine + D-Alanyl-D-alanine <=> ADP + Orthophosphate + UDPMurNAc(oyl-L-Ala-D-gamma-Glu-L-Lys-D-Ala-D-Ala) (R04573, EC 6.3.2.10). Catalysed by UDP-N-acetylmuramoyl-tripeptide--D-alanyl-D-alanine ligase: murF.
- UDPMurNAc(oyl-L-Ala-D-gamma-Glu-L-Lys-D-Ala-D-Ala) <=> MurAc(oyl-L-Ala-D-gamma-Glu-L-Lys-D-Ala-D-Ala)-diphospho-undecaprenol. UDPMurNAc(oyl-L-Ala-D-gamma-Glu-L-Lys-D-Ala-D-Ala) + di-trans,poly-cis-Undecaprenyl phosphate <=> UMP + MurAc(oyl-L-Ala-D-gamma-Glu-L-Lys-D-Ala-D-Ala)-diphospho-undecaprenol (R05629, EC 2.7.8.13). Catalysed by phospho-N-acetylmuramoyl-pentapeptide-transferase: mraY.
- MurAc(oyl-L-Ala-D-gamma-Glu-L-Lys-D-Ala-D-Ala)-diphospho-undecaprenol <=> Undecaprenyl-diphospho-N-acetylmuramoyl-(N-acetylglucosamine)-L-alanyl-gamma-D-glutamyl-L-lysyl-D-alanyl-D-alanine. MurAc(oyl-L-Ala-D-gamma-Glu-L-Lys-D-Ala-D-Ala)-diphospho-undecaprenol + UDP-N-acetyl-alpha-D-glucosamine <=> Undecaprenyl-diphospho-N-acetylmuramoyl-(N-acetylglucosamine)-L-alanyl-gamma-D-glutamyl-L-lysyl-D-alanyl-D-alanine + UDP (R05662, EC 2.4.1.227). Catalysed by UDP-N-acetylglucosamine--N-acetylmuramyl-(pentapeptide) pyrophosphoryl-undecaprenol N-acetylglucosamine transferase: murG.
- XTP <=> Xanthosine 5'-phosphate. XTP + H2O <=> Xanthosine 5'-phosphate + Diphosphate (R02720, EC 3.6.1.66). Catalysed by XTP/dITP diphosphohydrolase: QO263_17580.
- UDP-N-acetylmuramoyl-L-alanine <=> UDP-N-acetylmuramate. ATP + UDP-N-acetylmuramate + L-Alanine <=> ADP + Orthophosphate + UDP-N-acetylmuramoyl-L-alanine (R03193, EC 6.3.2.8). Catalysed by UDP-N-acetylmuramate--alanine ligase: murC (QO263_04795).
- 2-Carboxy-2,5-dihydro-5-oxofuran-2-acetate <=> 2-Oxo-2,3-dihydrofuran-5-acetate. 2-Carboxy-2,5-dihydro-5-oxofuran-2-acetate <=> 2-Oxo-2,3-dihydrofuran-5-acetate + CO2 (R03470, EC 4.1.1.44). Catalysed by 4-carboxymuconolactone decarboxylase: QO263_09700.
- 3'-AMP <=> Adenosine. 3'-AMP + H2O <=> Adenosine + Orthophosphate (R01562, EC 3.1.3.6). Catalysed by 5'/3'-nucleotidase: surE.
- 3'-UMP <=> Uridine. 3'-UMP + H2O <=> Uridine + Orthophosphate (R01877, EC 3.1.3.6). Catalysed by 5'/3'-nucleotidase: surE.
- Carbamate <=> Carbamoyl phosphate. ATP + Carbamate <=> ADP + Carbamoyl phosphate (R01395, EC 2.7.2.2). Catalysed by carbamate kinase: arcC.
- D-Allose 6-phosphate <=> D-Allulose 6-phosphate (R09030, EC 5.3.1.6). Catalysed by ribose 5-phosphate isomerase B: rpiB.
- Selenophosphoric acid <=> L-Selenocysteinyl-tRNA(Sec). L-Seryl-tRNA(Sec) + Selenophosphoric acid <=> L-Selenocysteinyl-tRNA(Sec) + Orthophosphate (R08219, EC 2.9.1.1). Catalysed by L-seryl-tRNA(Ser) seleniumtransferase: selA (QO263_10705).
- Glutaminyl-tRNA <=> L-Glutamine. ATP + L-Glutamine + tRNA(Gln) <=> AMP + Diphosphate + Glutaminyl-tRNA (R03652, EC 6.1.1.18). Catalysed by glutaminyl-tRNA synthetase: QO263_10800.
- L-Glutamyl-tRNA(Gln) <=> L-Glutamate. ATP + L-Glutamate + tRNA(Gln) <=> AMP + Diphosphate + L-Glutamyl-tRNA(Gln) (R03651, EC 6.1.1.24). Catalysed by nondiscriminating glutamyl-tRNA synthetase: gltX.
- 3'-CMP <=> Cytidine. 3'-CMP + H2O <=> Cytidine + Orthophosphate (R02370, EC 3.1.3.6). Catalysed by 5'/3'-nucleotidase: surE.
- 2-Methylbut-2-enoyl-CoA <=> (S)-2-Methylbutanoyl-CoA. (S)-2-Methylbutanoyl-CoA + Acceptor <=> 2-Methylbut-2-enoyl-CoA + Reduced acceptor (R03172, EC 1.3.8.1). Catalysed by butyryl-CoA dehydrogenase: QO263_17895, QO263_18115.
- L-Selenocystathionine <=> Selenohomocysteine. L-Selenocystathionine + H2O <=> Selenohomocysteine + Ammonia + Pyruvate (R04941, EC 4.4.1.13). Catalysed by cysteine-S-conjugate beta-lyase: QO263_08645.
- L-Selenomethionine <=> Selenomethionyl-tRNA(Met). ATP + L-Selenomethionine + tRNA(Met) <=> AMP + Diphosphate + Selenomethionyl-tRNA(Met) (R04773, EC 6.1.1.10). Catalysed by methionyl-tRNA synthetase: metG (QO263_00885), QO263_02830.
- Guanosine 3'-phosphate <=> Guanosine. Guanosine 3'-phosphate + H2O <=> Guanosine + Orthophosphate (R02148, EC 3.1.3.6). Catalysed by 5'/3'-nucleotidase: surE.
- Cobalt-precorrin 3 <=> Cobalt-precorrin 4. Cobalt-precorrin 3 + S-Adenosyl-L-methionine <=> Cobalt-precorrin 4 + S-Adenosyl-L-homocysteine (R05809, EC 2.1.1.131). Catalysed by precorrin-3B C17-methyltransferase / cobalt-factor III methyltransferase: cobJ.
- L-Allothreonine <=> Glycine. L-Allothreonine <=> Glycine + Acetaldehyde (R06171, EC 4.1.2.48). Catalysed by threonine aldolase: ltaE.
- (R)-Lipoate <=> Lipoyl-AMP. ATP + (R)-Lipoate <=> Diphosphate + Lipoyl-AMP (R07770, EC 6.3.1.20). Catalysed by lipoate---protein ligase: QO263_06800.
- 3-Fluoro-cis,cis-muconate <=> 4-Fluoromuconolactone (R08116, EC 5.5.1.1). Catalysed by muconate cycloisomerase: QO263_00760.
- (R)-Lipoate <=> Enzyme N6-(lipoyl)lysine. ATP + (R)-Lipoate + [Lipoyl-carrier protein]-L-lysine <=> Protein N6-(lipoyl)lysine + AMP + Diphosphate (R11143, EC 6.3.1.20). Catalysed by lipoate---protein ligase: QO263_06800.
- Acyl-[acyl-carrier protein] <=> Acyl phosphate. Acyl-[acyl-carrier protein] + Orthophosphate <=> Acyl phosphate + Acyl-carrier protein (R12240, EC 2.3.1.274). Catalysed by phosphate acyltransferase: plsX (QO263_11730).
- (R)-Lipoate <=> Lipoylprotein. ATP + (R)-Lipoate + Glycine cleavage system H <=> Lipoylprotein + AMP + Diphosphate (R12433, EC 6.3.1.20). Catalysed by lipoate---protein ligase: QO263_06800.
- Dihydrolipoate <=> Dihydrolipoyl-AMP. ATP + Dihydrolipoate <=> Dihydrolipoyl-AMP + Diphosphate (R12434). Catalysed by lipoate---protein ligase: QO263_06800.
- Acyl-[acyl-carrier protein] + Malonyl-[acyl-carrier protein] <=> 3-Oxoacyl-[acyl-carrier protein] + CO2 + Acyl-carrier protein (R02768, EC 2.3.1.179). Catalysed by 3-oxoacyl-[acyl-carrier-protein] synthase II: fabF.

Other genes on the map:
- atpB (QO263_00235): F-type H+-transporting ATPase subunit a [K02108]
- atpE (QO263_00230): F-type H+-transporting ATPase subunit c [K02110]
- atpA (QO263_00215): F-type H+/Na+-transporting ATPase subunit alpha [K02111; EC 7.1.2.2, 7.2.2.1]
- atpD (QO263_00205): F-type H+/Na+-transporting ATPase subunit beta [K02112; EC 7.1.2.2, 7.2.2.1]
- QO263_00200: F0F1 ATP synthase subunit epsilon [K02114]
- atpG (QO263_00210): F-type H+-transporting ATPase subunit gamma [K02115]
- nagB (QO263_00600): glucosamine-6-phosphate deaminase [K02564; EC 3.5.99.6]
- QO263_09740: penicillin-binding transpeptidase domain-containing protein [K05364]
- QO263_11220: transglycosylase domain-containing protein [K05366; EC 2.4.99.28, 3.4.16.4]
- QO263_17690: M15 family metallopeptidase [K07260; EC 3.4.17.14]

Modules complete in this genome:
- Cysteine biosynthesis, serine => cysteine (M00021)
- Shikimate pathway, phosphoenolpyruvate + erythrose-4P => chorismate (M00022)
- Polyamine biosynthesis, arginine => agmatine => putrescine => spermidine (M00133)
- Histidine degradation, histidine => N-formiminoglutamate => glutamate (M00045)
- Glycolysis, core module involving three-carbon compounds (M00002)
- Glycolysis (Embden-Meyerhof pathway), glucose => pyruvate (M00001)
- Pentose phosphate pathway, non-oxidative phase, fructose-6P => ribose-5P (M00007)
- Coenzyme A biosynthesis, pantothenate => CoA (M00120)
- UDP-Glc biosynthesis, Glc => UDP-Glc (M00549)
- Glycine cleavage system (M00621)
- UDP-Gal biosynthesis, Gal => UDP-Gal (M00554)
- F-type ATPase, prokaryotes and chloroplasts (M00157)
- Phosphate acetyltransferase-acetate kinase pathway, acetyl-CoA => acetate (M00579)
- Fatty acid biosynthesis, elongation (M00083)
- Pyruvate oxidation, pyruvate => acetyl-CoA (M00307)
- UDP-GlcNAc biosynthesis, prokaryotes, Fru-6P => UDP-GlcNAc (M00909)
- Thiamine salvage pathway, HMP/HET => TMP (M00899)
- UDP-MurNAc biosynthesis, Fru-6P => UDP-MurNAc (M00995)
